AGORA 1.03 Clostridium acetobutylicum ATCC 824: Transport, extracellular (part 2 of 2)
Organism: Clostridium acetobutylicum ATCC 824
153 reactions and 122 genes.

70. Glycyl-L-glutamate transport via ABC system (GLYGLUabc)
   ATP [cytosol] + Glycyl-L-glutamate [extracellular space] + H2O [cytosol] → ADP [cytosol] + Glycyl-L-glutamate [cytosol] + H+ [cytosol] + phosphate [cytosol]
   Genes: (g.602.peg.3261 or g.602.peg.3776 or g.602.peg.2992 or g.602.peg.3653 or g.602.peg.2959) or (g.602.peg.2286 or g.602.peg.3052 or g.602.peg.2684 or g.602.peg.3142 or g.602.peg.3569 or g.602.peg.1408) or (g.602.peg.3201 or g.602.peg.2694 or g.602.peg.3330 or g.602.peg.3634 or g.602.peg.2589) or (g.602.peg.3536 or g.602.peg.2777 or g.602.peg.1410 or g.602.peg.3637 or g.602.peg.3905 or g.602.peg.1306 or g.602.peg.2853 or g.602.peg.2412)

71. Transport of Glycylleucine by the Apical Pept1 Amino Acid Transporters (GLYLEUPEPT1tc)
   Glycylleucine [extracellular space] + H+ [extracellular space] → Glycylleucine [cytosol] + H+ [cytosol]
   Genes: (g.602.peg.3776 or g.602.peg.3261 or g.602.peg.2992 or g.602.peg.3653 or g.602.peg.2959) or (g.602.peg.3052 or g.602.peg.2286 or g.602.peg.3569 or g.602.peg.3142 or g.602.peg.2684 or g.602.peg.1408) or (g.602.peg.3201 or g.602.peg.3634 or g.602.peg.2589 or g.602.peg.3330 or g.602.peg.2694) or (g.602.peg.3905 or g.602.peg.3637 or g.602.peg.1410 or g.602.peg.1306 or g.602.peg.2853 or g.602.peg.2412 or g.602.peg.3536 or g.602.peg.2777)

72. Glycyl-L-methionine transport via ABC system (GLYMETabc)
   ATP [cytosol] + Glycyl-L-methionine [extracellular space] + H2O [cytosol] → ADP [cytosol] + Glycyl-L-methionine [cytosol] + H+ [cytosol] + phosphate [cytosol]
   Genes: (g.602.peg.3653 or g.602.peg.2959 or g.602.peg.2992 or g.602.peg.3776 or g.602.peg.3261) or (g.602.peg.1408 or g.602.peg.2286 or g.602.peg.3052 or g.602.peg.3569 or g.602.peg.3142 or g.602.peg.2684) or (g.602.peg.2694 or g.602.peg.3330 or g.602.peg.3634 or g.602.peg.2589 or g.602.peg.3201) or (g.602.peg.2412 or g.602.peg.2853 or g.602.peg.1306 or g.602.peg.1410 or g.602.peg.3905 or g.602.peg.3637 or g.602.peg.2777 or g.602.peg.3536)

73. Glycyl-L-phenylalanine transport via ABC system (GLYPHEabc)
   ATP [cytosol] + Glycylphenylalanine [extracellular space] + H2O [cytosol] → ADP [cytosol] + Glycylphenylalanine [cytosol] + H+ [cytosol] + phosphate [cytosol]
   Genes: (g.602.peg.3776 or g.602.peg.3261 or g.602.peg.2992 or g.602.peg.3653 or g.602.peg.2959) or (g.602.peg.2286 or g.602.peg.3052 or g.602.peg.2684 or g.602.peg.3142 or g.602.peg.3569 or g.602.peg.1408) or (g.602.peg.3330 or g.602.peg.2694 or g.602.peg.2589 or g.602.peg.3634 or g.602.peg.3201) or (g.602.peg.3536 or g.602.peg.2777 or g.602.peg.1410 or g.602.peg.3905 or g.602.peg.3637 or g.602.peg.2412 or g.602.peg.1306 or g.602.peg.2853)

74. Glycyl-L-proline transport via ABC system (GLYPROabc)
   ATP [cytosol] + Glycylproline [extracellular space] + H2O [cytosol] → ADP [cytosol] + Glycylproline [cytosol] + H+ [cytosol] + phosphate [cytosol]
   Genes: (g.602.peg.3653 or g.602.peg.2959 or g.602.peg.2992 or g.602.peg.3776 or g.602.peg.3261) or (g.602.peg.1408 or g.602.peg.2286 or g.602.peg.3052 or g.602.peg.3569 or g.602.peg.3142 or g.602.peg.2684) or (g.602.peg.3201 or g.602.peg.3634 or g.602.peg.2589 or g.602.peg.2694 or g.602.peg.3330) or (g.602.peg.3536 or g.602.peg.2777 or g.602.peg.3905 or g.602.peg.3637 or g.602.peg.1410 or g.602.peg.2853 or g.602.peg.1306 or g.602.peg.2412)

75. Glycyl-L-tyrosine transport via ABC system (GLYTYRabc)
   ATP [cytosol] + Glycyl-L-tyrosine [extracellular space] + H2O [cytosol] → ADP [cytosol] + Glycyl-L-tyrosine [cytosol] + H+ [cytosol] + phosphate [cytosol]
   Genes: (g.602.peg.2992 or g.602.peg.2959 or g.602.peg.3653 or g.602.peg.3776 or g.602.peg.3261) or (g.602.peg.1408 or g.602.peg.3052 or g.602.peg.2286 or g.602.peg.3142 or g.602.peg.2684 or g.602.peg.3569) or (g.602.peg.3201 or g.602.peg.2589 or g.602.peg.3634 or g.602.peg.2694 or g.602.peg.3330) or (g.602.peg.2412 or g.602.peg.1306 or g.602.peg.2853 or g.602.peg.1410 or g.602.peg.3637 or g.602.peg.3905 or g.602.peg.2777 or g.602.peg.3536)

76. Glycine Reversible Transport via Proton Symport (GLYt2r)
   Glycine [extracellular space] + H+ [extracellular space] ⇌ Glycine [cytosol] + H+ [cytosol]
   Genes: g.602.peg.921

77. glutathione transport (GTHRDt2)
   Reduced glutathione [extracellular space] → Reduced glutathione [cytosol]

78. guanine transport in via proton symport (GUAt2)
   Guanine [extracellular space] + H+ [extracellular space] → Guanine [cytosol] + H+ [cytosol]

79. H2O Transport via Diffusion (H2Ot)
   H2O [extracellular space] ⇌ H2O [cytosol]
   Genes: unknown gene

80. h2s transport (diffusion) (H2St)
   Hydrogen sulfide [extracellular space] ⇌ Hydrogen sulfide [cytosol]

81. hydrogen transport (H2td)
   Hydrogen [cytosol] ⇌ Hydrogen [extracellular space]

82. Heme transport via ABC system (HEMEti), EC 3.6.3.41
   ATP [cytosol] + H2O [cytosol] + Protoheme [extracellular space] → ADP [cytosol] + H+ [cytosol] + Protoheme [cytosol] + phosphate [cytosol]
   Genes: unknown gene

83. Mercury (Hg+2) ABC transporter (HG2abc)
   ATP [cytosol] + H2O [cytosol] + Hg2+ [cytosol] → ADP [cytosol] + H+ [cytosol] + Hg2+ [extracellular space] + phosphate [cytosol]
   Genes: g.602.peg.3798

84. L-histidine reversible transport via proton symport (HISt2r)
   H+ [extracellular space] + L-histidine [extracellular space] ⇌ H+ [cytosol] + L-histidine [cytosol]

85. H+/K+ Gastric/Non-Gastric P-ATPase And ABC ATPase (HKt), EC 3.6.3.10, 3.6.3.12
   ATP [cytosol] + H2O [cytosol] + potassium [extracellular space] → ADP [cytosol] + H+ [extracellular space] + potassium [cytosol] + phosphate [cytosol]
   Genes: g.602.peg.3356 or g.602.peg.3801 or g.602.peg.3661

86. Hypoxanthine Transport (HYXNt)
   Hypoxanthine [extracellular space] ⇌ Hypoxanthine [cytosol]
   Genes: g.602.peg.2097 or g.602.peg.2433

87. L-idonate transport via proton symport, reversible (IDONt2r), EC 3.6.3
   H+ [extracellular space] + L-Idonate [extracellular space] ⇌ H+ [cytosol] + L-Idonate [cytosol]
   Genes: g.602.peg.3189

88. L-isoleucine reversible transport via proton symport (ILEt2r)
   H+ [extracellular space] + L-isoleucine [extracellular space] ⇌ H+ [cytosol] + L-isoleucine [cytosol]
   Genes: g.602.peg.944

89. Lactose transport via PEP:Pyr PTS (LACpts)
   Lactose [extracellular space] + Phosphoenolpyruvate [cytosol] → Lactose 6-phosphate [cytosol] + pyruvate [cytosol]
   Genes: g.602.peg.2233 or g.602.peg.2255 or g.602.peg.2233

90. Lactose transport via proton symport (LCTSt)
   H+ [extracellular space] + Lactose [extracellular space] ⇌ H+ [cytosol] + Lactose [cytosol]
   Genes: g.602.peg.23

91. L-leucine reversible transport via proton symport (LEUt2r)
   H+ [extracellular space] + L-leucine [extracellular space] ⇌ H+ [cytosol] + L-leucine [cytosol]
   Genes: g.602.peg.944

92. L-lysine reversible transport via proton symport (LYSt2r)
   H+ [extracellular space] + L-lysinium(1+) [extracellular space] ⇌ H+ [cytosol] + L-lysinium(1+) [cytosol]
   Genes: g.602.peg.2454 or g.602.peg.2053 or g.602.peg.2612

93. L-Lactate Reversible Transport via Proton Symport (L_LACt2r)
   H+ [extracellular space] + (S)-lactate [extracellular space] ⇌ H+ [cytosol] + (S)-lactate [cytosol]

94. na1[c]/malate symporter (MALNAt)
   (S)-malate(2-) [extracellular space] + Sodium [extracellular space] ⇌ (S)-malate(2-) [cytosol] + Sodium [cytosol]
   Genes: g.602.peg.104

95. maltose transport via ABC system (MALTabc), EC 3.6.3.19
   ATP [cytosol] + H2O [cytosol] + Maltose [extracellular space] → ADP [cytosol] + H+ [cytosol] + Maltose [cytosol] + phosphate [cytosol]
   Genes: (g.602.peg.3234 and g.602.peg.3796 and g.602.peg.3443) or g.602.peg.2069

96. maltose transport via PEP:Pyr PTS (MALTpts)
   Maltose [extracellular space] + Phosphoenolpyruvate [cytosol] → Maltose 6-phosphate [cytosol] + pyruvate [cytosol]
   Genes: g.602.peg.2499 and g.602.peg.1467 and g.602.peg.2499 and g.602.peg.2848

97. L malate transport in via proton symport (MALt2)
   H+ [extracellular space] + (S)-malate(2-) [extracellular space] → H+ [cytosol] + (S)-malate(2-) [cytosol]
   Genes: g.602.peg.104

98. mannose transport via ABC transporter (MANabc)
   ATP [cytosol] + H2O [cytosol] + D-Mannose [extracellular space] → ADP [cytosol] + H+ [cytosol] + D-Mannose [cytosol] + phosphate [cytosol]

99. D-mannose transport via PEP:Pyr PTS (MANpts)
   D-Mannose [extracellular space] + Phosphoenolpyruvate [cytosol] → D-Mannose 6-phosphate [cytosol] + pyruvate [cytosol]
   Genes: g.602.peg.3168 or (g.602.peg.3543 and g.602.peg.3046 and g.602.peg.1467 and g.602.peg.3543 and g.602.peg.2848)

100. L-methionyl-L-alanine transport via ABC system (METALAabc)
   ATP [cytosol] + H2O [cytosol] + L-methionyl-L-alanine [extracellular space] → ADP [cytosol] + H+ [cytosol] + L-methionyl-L-alanine [cytosol] + phosphate [cytosol]
   Genes: (g.602.peg.3776 or g.602.peg.3261 or g.602.peg.3653 or g.602.peg.2959 or g.602.peg.2992) or (g.602.peg.3052 or g.602.peg.2286 or g.602.peg.3569 or g.602.peg.3142 or g.602.peg.2684 or g.602.peg.1408) or (g.602.peg.3634 or g.602.peg.2589 or g.602.peg.2694 or g.602.peg.3330 or g.602.peg.3201) or (g.602.peg.1306 or g.602.peg.2853 or g.602.peg.2412 or g.602.peg.1410 or g.602.peg.3905 or g.602.peg.3637 or g.602.peg.2777 or g.602.peg.3536)

101. D-methionine transport via ABC system (METDabc)
   ATP [cytosol] + H2O [cytosol] + D-Methionine [extracellular space] → ADP [cytosol] + H+ [cytosol] + D-Methionine [cytosol] + phosphate [cytosol]
   Genes: g.602.peg.312 and g.602.peg.673 and unknown gene

102. L-methionine S-oxide transport via ABC system (METSOX1abc)
   ATP [cytosol] + H2O [cytosol] + L-Methionine Sulfoxide [extracellular space] → ADP [cytosol] + H+ [cytosol] + L-Methionine Sulfoxide [cytosol] + phosphate [cytosol]
   Genes: g.602.peg.312 and g.602.peg.673 and unknown gene

103. L-methionine-S-oxide reductase, reversible (METSOXR1r)
   L-Methionine Sulfoxide + Reduced thioredoxin ⇌ H2O + L-methionine + Oxidized thioredoxin  (cytosol)
   Genes: g.602.peg.1117

104. L-methionine reversible transport via proton symport (METt2r)
   H+ [extracellular space] + L-methionine [extracellular space] ⇌ H+ [cytosol] + L-methionine [cytosol]

105. L-methionine R-oxide transport via ABC system (METSOX2abc)
   ATP [cytosol] + H2O [cytosol] + L-methionine-R-sulfoxide [extracellular space] → ADP [cytosol] + H+ [cytosol] + L-methionine-R-sulfoxide [cytosol] + phosphate [cytosol]
   Genes: g.602.peg.673 and g.602.peg.312 and unknown gene

106. L-methionine transport via ABC system (METabc)
   ATP [cytosol] + H2O [cytosol] + L-methionine [extracellular space] → ADP [cytosol] + H+ [cytosol] + L-methionine [cytosol] + phosphate [cytosol]
   Genes: unknown gene and g.602.peg.673 and g.602.peg.312

107. Menaquinone secretion (menaquinone 7) (MK7te)
   Menaquinone 7 [extracellular space] → Menaquinone 7 [cytosol]
   Genes: unknown gene

108. mannitol transport via PEP:Pyr PTS (MNLpts)
   D-Mannitol [extracellular space] + Phosphoenolpyruvate [cytosol] → D-Mannitol 1-phosphate [cytosol] + pyruvate [cytosol]
   Genes: g.602.peg.2034 and g.602.peg.1467 and g.602.peg.2813 and g.602.peg.2848 and g.602.peg.2034

109. manganese transport in via proton symport (MNt2)
   H+ [extracellular space] + Mn2+ [extracellular space] → H+ [cytosol] + Mn2+ [cytosol]
   Genes: g.602.peg.3687 or g.602.peg.3171 or g.602.peg.3648 or g.602.peg.2847

110. molybdate transport via ABC system (MOBDabc), EC 3.6.3.29
   ATP [cytosol] + H2O [cytosol] + Molybdate [extracellular space] → ADP [cytosol] + H+ [cytosol] + Molybdate [cytosol] + phosphate [cytosol]
   Genes: g.602.peg.3799

111. Nitrogen transport, diffusion (N2t)
   Nitrogen [extracellular space] ⇌ Nitrogen [cytosol]

112. Nicotinic acid transport by proton symport reversible (NACt2r)
   H+ [cytosol] + Nicotinate [cytosol] ⇌ H+ [extracellular space] + Nicotinate [extracellular space]

113. sodium transport out via proton antiport (NAt3)
   H+ [extracellular space] + Sodium [cytosol] → H+ [cytosol] + Sodium [extracellular space]
   Genes: (g.602.peg.3215 or g.602.peg.139) or ((g.602.peg.3215 or g.602.peg.139) and g.602.peg.3813)

114. Transport of Ammonium ion (NH4tb)
   Ammonium [extracellular space] ⇌ Ammonium [cytosol]
   Genes: g.602.peg.3903

115. nitrate transport in via nitrite antiport (NO3t7)
   Nitrite [cytosol] + Nitrate [extracellular space] → Nitrite [extracellular space] + Nitrate [cytosol]

116. O2 Transport (Diffusion) (O2t)
   O2 [extracellular space] ⇌ O2 [cytosol]
   Genes: unknown gene

117. Lead (Pb+2) ABC transporter (PBt)
   ATP [cytosol] + H2O [cytosol] + Lead [cytosol] → ADP [cytosol] + H+ [cytosol] + Lead [extracellular space] + phosphate [cytosol]
   Genes: g.602.peg.3798

118. L-phenylalanine reversible transport via proton symport (PHEt2r)
   H+ [extracellular space] + L-phenylalanine [extracellular space] ⇌ H+ [cytosol] + L-phenylalanine [cytosol]

119. phosphate transport via ABC system (PIabc), EC 3.6.3.27
   ATP [cytosol] + H2O [cytosol] + phosphate [extracellular space] → ADP [cytosol] + H+ [cytosol] + 2 phosphate [cytosol]
   Genes: g.602.peg.1314 and g.602.peg.1087 and g.602.peg.1023 and g.602.peg.1689

120. Transport of Orthophosphate (PIt6b)
   H+ [extracellular space] + phosphate [extracellular space] ⇌ H+ [cytosol] + phosphate [cytosol]
   Genes: g.602.peg.2244

121. Diphosphate export via proton symport (PPIt2e)
   H+ [cytosol] + Diphosphate [cytosol] → H+ [extracellular space] + Diphosphate [extracellular space]
   Genes: g.602.peg.2244

122. L-proline transport via ABC system (PROabc)
   ATP [cytosol] + H2O [cytosol] + L-proline [extracellular space] → ADP [cytosol] + H+ [cytosol] + phosphate [cytosol] + L-proline [cytosol]
   Genes: g.602.peg.487 or g.602.peg.720

123. Putrescine-ABC transport (PTRCabc), EC 3.6.3.31
   ATP [cytosol] + H2O [cytosol] + Putrescine [extracellular space] → ADP [cytosol] + H+ [cytosol] + phosphate [cytosol] + Putrescine [cytosol]
   Genes: unknown genes and g.602.peg.996 and unknown genes

124. Pyridoxamine transport via ECF transporter (PYDAMabc)
   ATP [cytosol] + H2O [cytosol] + Pyridoxamine [extracellular space] → ADP [cytosol] + H+ [cytosol] + phosphate [cytosol] + Pyridoxamine [cytosol]

125. Pyridoxine transport via ECF transporter (PYDXNabc)
   ATP [cytosol] + H2O [cytosol] + Pyridoxine [extracellular space] → ADP [cytosol] + H+ [cytosol] + phosphate [cytosol] + Pyridoxine [cytosol]

126. Pyridoxal transport via ECF transporter (PYDXabc)
   ATP [cytosol] + H2O [cytosol] + Pyridoxal [extracellular space] → ADP [cytosol] + H+ [cytosol] + phosphate [cytosol] + Pyridoxal [cytosol]

127. riboflavin transport in via proton symport reversible (RIBFLVt2r)
   H+ [extracellular space] + Riboflavin [extracellular space] ⇌ H+ [cytosol] + Riboflavin [cytosol]
   Genes: g.602.peg.2083

128. salicin transport via PEP:Pyr PTS (SALCpts)
   Phosphoenolpyruvate [cytosol] + Salicin [extracellular space] → pyruvate [cytosol] + Salicin 6-phosphate [cytosol]
   Genes: g.602.peg.0 and g.602.peg.0 and g.602.peg.1467 and g.602.peg.0 and g.602.peg.2848

129. D sorbitol transport via PEPPyr PTS (SBTpts)
   Phosphoenolpyruvate [cytosol] + D-glucitol [extracellular space] → pyruvate [cytosol] + D-Sorbitol 6-phosphate [cytosol]
   Genes: unknown gene and g.602.peg.1467 and unknown genes and g.602.peg.2848

130. L-serine reversible transport via proton symport (SERt2r)
   H+ [extracellular space] + L-serine [extracellular space] ⇌ H+ [cytosol] + L-serine [cytosol]
   Genes: g.602.peg.921

131. Siroheme transport via ABC system (SHEMEabc)
   ATP [cytosol] + H2O [cytosol] + Siroheme [extracellular space] → ADP [cytosol] + H+ [cytosol] + phosphate [cytosol] + Siroheme [cytosol]

132. sulfate transport in via proton symport (SO4t2)
   H+ [extracellular space] + sulfate [extracellular space] ⇌ H+ [cytosol] + sulfate [cytosol]
   Genes: unknown gene

133. spermidine transport via ABC system (SPMDabc), EC 3.6.3.31
   ATP [cytosol] + H2O [cytosol] + Spermidine [extracellular space] → ADP [cytosol] + H+ [cytosol] + phosphate [cytosol] + Spermidine [cytosol]
   Genes: g.602.peg.996 and unknown genes

134. succinate transport via proton symport (SUCCt2r)
   H+ [extracellular space] + Succinate [extracellular space] ⇌ H+ [cytosol] + Succinate [cytosol]

135. sucrose transport via PEP:Pyr PTS (SUCpts)
   Phosphoenolpyruvate [cytosol] + Sucrose [extracellular space] → pyruvate [cytosol] + Sucrose 6-phosphate [cytosol]
   Genes: g.602.peg.2848 and g.602.peg.1467 and g.602.peg.3251 and g.602.peg.3251

136. thiamine transport via ABC system (THMabc)
   ATP [cytosol] + H2O [cytosol] + Thiamin [extracellular space] → ADP [cytosol] + H+ [cytosol] + phosphate [cytosol] + Thiamin [cytosol]
   Genes: unknown gene

137. L-threonine reversible transport via proton symport (THRt2r)
   H+ [extracellular space] + L-threonine [extracellular space] ⇌ H+ [cytosol] + L-threonine [cytosol]

138. trehalose transport via PEP:Pyr PTS (TREpts), EC 2.7.1.69
   Phosphoenolpyruvate [cytosol] + Trehalose [extracellular space] → pyruvate [cytosol] + alpha,alpha-Trehalose 6-phosphate [cytosol]
   Genes: g.602.peg.1467 and unknown genes and g.602.peg.2848

139. L-tryptophan reversible transport via proton symport (TRPt2r)
   H+ [extracellular space] + L-tryptophan [extracellular space] ⇌ H+ [cytosol] + L-tryptophan [cytosol]
   Genes: g.602.peg.3482

140. Tyramine transport in via proton symport reversible (TYMt2r)
   H+ [extracellular space] + tyraminium [extracellular space] ⇌ H+ [cytosol] + tyraminium [cytosol]

141. L-tyrosine reversible transport via proton symport (TYRt2r)
   H+ [extracellular space] + L-tyrosine [extracellular space] ⇌ H+ [cytosol] + L-tyrosine [cytosol]

142. uracil transport in via proton symport reversible (URAt2r)
   H+ [extracellular space] + uracil [extracellular space] ⇌ H+ [cytosol] + uracil [cytosol]
   Genes: g.602.peg.1045

143. L-valine reversible transport via proton symport (VALt2r)
   H+ [extracellular space] + L-valine [extracellular space] ⇌ H+ [cytosol] + L-valine [cytosol]
   Genes: g.602.peg.944

144. D-xylose transport via ABC system (XYLabc)
   ATP [cytosol] + H2O [cytosol] + aldehydo-D-xylose [extracellular space] → ADP [cytosol] + H+ [cytosol] + phosphate [cytosol] + aldehydo-D-xylose [cytosol]

145. D-Xylose Reversible Transport (XYLt)
   aldehydo-D-xylose [extracellular space] ⇌ aldehydo-D-xylose [cytosol]
   Genes: (g.602.peg.187 or g.602.peg.953) or (g.602.peg.2605 or g.602.peg.2104)

146. Major Facilitator (Mfs) Tcdb:2.A.18.6.3 (r1144)
   L-glutamate(1-) [extracellular space] + Sodium [extracellular space] → L-glutamate(1-) [cytosol] + Sodium [cytosol]
   Genes: g.602.peg.1581

147. Major Facilitator(MFS) TCDB:2.A.1.14.6 (r2137)
   Chloride [extracellular space] ⇌ Chloride [cytosol]
   Genes: g.602.peg.3902

148. cobalt transport in/out via permease (no H+) (COBALTt5)
   Co2+ [cytosol] ⇌ Co2+ [extracellular space]
   Genes: g.602.peg.1964 or g.602.peg.3806

149. Cobalt transport via ABC system (Coabc)
   ATP [cytosol] + Co2+ [extracellular space] + H2O [cytosol] → ADP [cytosol] + Co2+ [cytosol] + H+ [cytosol] + phosphate [cytosol]

150. Copper transport via ABC system (Cuabc), EC 3.6.3.4
   ATP [cytosol] + Cu2+ [extracellular space] + H2O [cytosol] → ADP [cytosol] + Cu2+ [cytosol] + H+ [cytosol] + phosphate [cytosol]
   Genes: g.602.peg.3798

151. Copper export via ATPase (Cut1), EC 3.6.3, 3.6.3.4
   ATP [cytosol] + Cu2+ [cytosol] + H2O [cytosol] → ADP [cytosol] + Cu2+ [extracellular space] + H+ [cytosol] + phosphate [cytosol]
   Genes: g.602.peg.3798

152. magnesium transport via ABC system (MG2abc), EC 3.6.3.2
   ATP [cytosol] + H2O [cytosol] + magnesium [extracellular space] → ADP [cytosol] + H+ [cytosol] + magnesium [cytosol] + phosphate [cytosol]
   Genes: unknown gene

153. magnesium transport in/out via permease (no H+) (MGt5)
   magnesium [cytosol] ⇌ magnesium [extracellular space]
   Genes: g.602.peg.3539 or (g.602.peg.3806 or g.602.peg.1964)